Cardiolipin Biosynthesis CL(13:0/i-13:0/i-21:0/i-21:0) (SMP0197374)

Organism: Homo sapiens
Category: Metabolite Pathway / Metabolic

Summary:
Cardiolipin (CL) is an important component of the inner mitochondrial membrane where it constitutes about 20% of the total lipid composition. It is essential for the optimal function of numerous enzymes that are involved in mitochondrial energy metabolism (Wikipedia). Cardiolipin biosynthesis occurs mainly in the mitochondria, but there also exists an alternative synthesis route for CDP-diacylglycerol that takes place in the endoplasmic reticulum. This second route may supplement this pathway. All membrane-localized enzymes are coloured dark green in the image. First, dihydroxyacetone phosphate (or glycerone phosphate) from glycolysis is used by the cytosolic enzyme glycerol-3-phosphate dehydrogenase [NAD(+)] to synthesize sn-glycerol 3-phosphate. Second, the mitochondrial outer membrane enzyme glycerol-3-phosphate acyltransferase esterifies an acyl-group to the sn-1 position of sn-glycerol 3-phosphate to form 1-acyl-sn-glycerol 3-phosphate (lysophosphatidic acid or LPA). Third, the enzyme 1-acyl-sn-glycerol-3-phosphate acyltransferase converts LPA into phosphatidic acid (PA or 1,2-diacyl-sn-glycerol 3-phosphate) by esterifying an acyl-group to the sn-2 position of the glycerol backbone. PA is then transferred to the inner mitochondrial membrane to continue cardiolipin synthesis. Fourth, magnesium-dependent phosphatidate cytidylyltransferase catalyzes the conversion of PA into CDP-diacylglycerol. Fifth, CDP-diacylglycerol--glycerol-3-phosphate 3-phosphatidyltransferase synthesizes phosphatidylglycerophosphate (PGP). Sixth, phosphatidylglycerophosphatase and protein-tyrosine phosphatase dephosphorylates PGP to form phosphatidylglycerol (PG). Last, cardiolipin synthase catalyzes the synthesis of cardiolipin by transferring a phosphatidyl group from a second CDP-diacylglycerol to PG. It requires a divalent metal cation cofactor.

Reactions among these elements:
1. Dihydroxyacetone phosphate + NADH => Glycerol 3-phosphate + NAD; enzyme: Glycerol-3-phosphate dehydrogenase [NAD(+)], cytoplasmic (GPD1)

Proteins:
Glycerol-3-phosphate dehydrogenase [NAD(+)], cytoplasmic (GPD1, P21695); 1-Acyl-sn-glycerol-3-phosphate acyltransferase epsilon (AGPAT5, Q9NUQ2); Phosphatidate cytidylyltransferase 2 (CDS2, O95674); CDP-diacylglycerol--glycerol-3-phosphate 3-phosphatidyltransferase, mitochondrial (PGS1, Q32NB8); Phosphatidylglycerophosphatase and protein-tyrosine phosphatase 1 (PTPMT1, Q8WUK0); Cardiolipin synthase (CRLS1, Q9UJA2); Glycerol-3-phosphate acyltransferase

Genes in the diagram:
GPAM

Metabolites:
CDP-DG(i-21:0/i-21:0); Coenzyme A; Cytidine monophosphate; Cytidine triphosphate; Dihydroxyacetone phosphate; Glycerol 3-phosphate; Hydrogen Ion; Isotridecanoyl-CoA; NAD; NADH; PG(16:0/16:0); Phosphate; Pyrophosphate; Tridecanoyl-CoA; Water

References:
PMID 16678169, PMID 21173190, PMID 22409430, PMID 16460752, PMID 24549054, PMID 7772607, PMID 14702039, PMID 17974005